Pyruvate metabolism in Acetobacter pasteurianus IFO 3283-01-42C
Subsystem of Path2Models BMID000000141666, a genome-scale metabolic model of Acetobacter pasteurianus IFO 3283-01-42C. It holds 42 reactions and 87 genes.
The model assigns no subsystems; reactions are grouped by the KEGG pathway of their KEGG reaction, so a group may be only a fragment of its pathway. Arrows are two-way because the pipeline did not curate directions.

- CoA + acetyl phosphate(2-) <=> acetyl-CoA(4-) + phosphate in the intracellular. acetyl-CoA:phosphate acetyltransferase (EC 2.3.1.8), encoded by APA42C_14710 or MetaCyc_GI0T_1473_MONOMER. KEGG R00230.
- dihydrolipoylprotein + acetyl-CoA(4-) <=> CoA + [Dihydrolipoyllysine-residue acetyltransferase] S-acetyldihydrolipoyllysine in the intracellular. acetyl-CoA:enzyme N6-(dihydrolipoyl)lysine S-acetyltransferase (EC 2.3.1.12), encoded by APA42C_05960 or APA42C_12160 or APA42C_05940 or APA42C_05950 or APA42C_07680 or APA42C_12150 or APA42C_12170 or APA42C_12180. KEGG R02569.
- H(+) + [Dihydrolipoyllysine-residue acetyltransferase] S-acetyldihydrolipoyllysine + Thiamine diphosphate <=> 2-Hydroxyethyl-ThPP + Enzyme N6-(lipoyl)lysine in the intracellular. R03270 (EC 1.2.4.1), encoded by APA42C_05940 or APA42C_05950 or APA42C_12170 or APA42C_12180 or APA42C_05960 or APA42C_07680 or APA42C_12150 or APA42C_12160. KEGG R03270.
- H(+) + H(+) + pyruvate + Thiamine diphosphate <=> CO(2) + 2-Hydroxyethyl-ThPP in the intracellular. pyruvate:thiamin diphosphate acetaldehydetransferase (decarboxylating) (EC 1.2.4.1, 2.2.1.6, 4.1.1.1), encoded by APA42C_05940 or APA42C_05950 or APA42C_12170 or APA42C_12180 or APA42C_03810 or APA42C_19260 or APA42C_19270 or APA42C_05960 or APA42C_07680 or APA42C_12150 or APA42C_12160 or MetaCyc_GI0T_594_MONOMER or MetaCyc_GI0T_595_MONOMER or MetaCyc_GI0T_1219_MONOMER or MetaCyc_GI0T_1220_MONOMER or MetaCyc_GI0T_2353_MONOMER. KEGG R00014.
- H(+) + oxaloacetate + phosphate <=> CO(2) + H2O + phosphoenolpyruvate in the intracellular. phosphate:oxaloacetate carboxy-lyase (adding phosphate;phosphoenolpyruvate-forming) (EC 4.1.1.31), encoded by APA42C_16650. KEGG R00345.
- CO(2) + pyruvate + NADPH <=> NADP(+) + (S)-malate in the intracellular. (S)-Malate:NADP+ oxidoreductase(oxaloacetate-decarboxylating) (EC 1.1.1.38, 1.1.1.39, 1.1.1.40, 4.1.1.3), encoded by APA42C_01110 or MetaCyc_GI0T_111_MONOMER. KEGG R00216.
- H2O + fumarate(2-) <=> (S)-malate in the intracellular. (S)-malate hydro-lyase (fumarate-forming) (EC 4.2.1.2), encoded by APA42C_14580 or APA42C_24940 or MetaCyc_GI0T_1460_MONOMER or MetaCyc_GI0T_2499_MONOMER. KEGG R01082.
- H(+) + FAD + (S)-malate <=> H(+) + FADH2 + oxaloacetate in the intracellular. (S)-Malate:(acceptor) oxidoreductase (EC 1.1.5.4, 1.1.99.16), encoded by APA42C_11550. KEGG R01257.
- CO(2) + ADP + phosphoenolpyruvate <=> ATP + oxaloacetate in the intracellular. ATP:oxaloacetate carboxy-lyase (transphosphorylating;phosphoenolpyruvate-forming) (EC 4.1.1.49), encoded by APA42C_16650 or MetaCyc_GI0T_1667_MONOMER. KEGG R00341.
- H(+) + oxaloacetate + GTP <=> CO(2) + GDP(2-) + phosphoenolpyruvate in the intracellular. GTP:oxaloacetate carboxy-lyase (adding GTP;phosphoenolpyruvate-forming) (EC 4.1.1.32), encoded by APA42C_16650 or MetaCyc_GI0T_1667_MONOMER. KEGG R00431.
- H2O + pyruvate + Ubiquinone <=> CO(2) + acetate + Ubiquinol in the intracellular. pyruvate:ubiquinone oxidoreductase (EC 1.2.5.1), encoded by APA42C_20860. KEGG R03145.
- acetyl phosphate(2-) + ADP <=> acetate + ATP in the intracellular. ATP:acetate phosphotransferase (EC 2.7.2.1, 2.7.2.15), encoded by APA42C_14700 or MetaCyc_GI0T_1472_MONOMER. KEGG R00315.
- H(+) + acetate + ATP <=> diphosphate(3-) + acetyl AMP in the intracellular. ATP:acetate adenylyltransferase (EC 6.2.1.1), encoded by APA42C_03620 or APA42C_07080. KEGG R00316.
- H(+) + AMP + acetyl-CoA(4-) <=> CoA + acetyl AMP in the intracellular. acetyl adenylate:CoA acetyltransferase (EC 6.2.1.1), encoded by APA42C_03620 or APA42C_07080. KEGG R00236.
- pyruvate + ATP + phosphate <=> H(+) + diphosphate(3-) + AMP + phosphoenolpyruvate in the intracellular. ATP:pyruvate,phosphate phosphotransferase (EC 2.7.9.1), encoded by APA42C_19100 or MetaCyc_GI0T_1912_MONOMER. KEGG R00206.
- pyruvate + ATP <=> H(+) + ADP + phosphoenolpyruvate in the intracellular. ATP:pyruvate 2-O-phosphotransferase (EC 2.7.1.40), encoded by APA42C_06160 or APA42C_19610 or MetaCyc_GI0T_616_MONOMER. KEGG R00200.
- pyruvate + ribonucleoside triphosphate <=> ribonucleoside diphosphate + phosphoenolpyruvate in the intracellular. NTP:pyruvate O2-phosphotransferase (EC 2.7.1.40), encoded by APA42C_06160. KEGG R02320.
- H(+) + CO(2) + phosphoenolpyruvate + IDP <=> ITP(3-) + oxaloacetate in the intracellular. ITP:oxaloacetate carboxy-lyase (adding ITP; phosphoenolpyruvate-forming) (EC 4.1.1.32, 4.1.1.49), encoded by APA42C_16650. KEGG R00726.
- CO(2) + phosphoenolpyruvate + phosphate <=> diphosphate(3-) + oxaloacetate in the intracellular. diphosphate:oxaloacetate carboxy-lyase (transphosphorylating;phosphoenolpyruvate-forming) (EC 4.1.1.38), encoded by MetaCyc_GI0T_1667_MONOMER. KEGG R00346.
- H(+) + oxaloacetate + NADPH <=> NADP(+) + (S)-malate in the intracellular. (S)-malate:NADP+ oxidoreductase (EC 1.1.1.299, 1.1.1.82), encoded by MetaCyc_GI0T_111_MONOMER. KEGG R00343.
- NAD(+) + (S)-malate <=> NADH(2-) + CO(2) + pyruvate in the intracellular. (S)-malate:NAD+ oxidoreductase (decarboxylating) (EC 1.1.1.38, 1.1.1.39, 1.1.1.40, 4.1.1.3), encoded by APA42C_01110 or MetaCyc_GI0T_1756_MONOMER or MetaCyc_GI0T_111_MONOMER. KEGG R00214.
- H(+) + CO(2) + reduced ferredoxin + acetyl-CoA(4-) <=> CoA + oxidized ferredoxin + pyruvate in the intracellular. pyruvate:ferredoxin 2-oxidoreductase (CoA-acetylating) (EC 1.2.7.-, 1.2.7.1), encoded by APA42C_05940 or APA42C_05950 or APA42C_05960 or APA42C_07680 or APA42C_12150 or APA42C_12160 or APA42C_12170 or APA42C_12180 or APA42C_14730 or MetaCyc_GI0T_1475_MONOMER. KEGG R01196.
- H2O + methylglyoxal + NAD(+) <=> 2 H(+) + NADH(2-) + pyruvate in the intracellular. pyruvaldehyde:NAD+ oxidoreductase (EC 1.2.1.22, 1.2.1.23, 1.2.1.8), encoded by APA42C_04640. KEGG R00203.
- H(+) + NADH(2-) + Enzyme N6-(lipoyl)lysine <=> dihydrolipoylprotein + NAD(+) in the intracellular. enzyme N6-(dihydrolipoyl)lysine:NAD+ oxidoreductase (EC 1.8.1.4), encoded by APA42C_07680 or APA42C_12150 or APA42C_07660 or APA42C_07670 or APA42C_05940 or APA42C_05950 or APA42C_05960 or APA42C_12160 or APA42C_12170 or APA42C_12180. KEGG R07618.
- H(+) + NADH(2-) + pyruvate <=> (R)-lactate + NAD(+) in the intracellular. (R)-Lactate:NAD+ oxidoreductase (EC 1.1.1.28), encoded by APA42C_20440 or MetaCyc_GI0T_2046_MONOMER or MetaCyc_GI0T_2197_MONOMER. KEGG R00704.
- H(+) + (R)-lactate + glutathione <=> (R)-S-lactoylglutathionate(1-) + H2O in the intracellular. (R)-S-Lactoylglutathione hydrolase (EC 3.1.2.6), encoded by APA42C_07740 or MetaCyc_GI0T_774_MONOMER. KEGG R01736.
- methylglyoxal + glutathione <=> (R)-S-lactoylglutathionate(1-) in the intracellular. (R)-S-Lactoylglutathione methylglyoxal-lyase (isomerizing) (EC 4.4.1.5), encoded by APA42C_06620 or APA42C_24670 or MetaCyc_GI0T_662_MONOMER or MetaCyc_GI0T_2473_MONOMER or MetaCyc_GI0T_2500_MONOMER. KEGG R02530.
- H2O + (S)-lactaldehyde + NAD(+) <=> 2 H(+) + NADH(2-) + (S)-lactate in the intracellular. (S)-lactaldehyde:NAD+ oxidoreductase (EC 1.2.1.-, 1.2.1.21, 1.2.1.22), encoded by APA42C_04640. KEGG R01446.
- H(+) + NADH(2-) + pyruvate <=> (S)-lactate + NAD(+) in the intracellular. (S)-Lactate:NAD+ oxidoreductase (EC 1.1.1.27), no gene assigned. KEGG R00703.
- H2O + acetaldehyde + NAD(+) <=> 2 H(+) + NADH(2-) + acetate in the intracellular. Acetaldehyde:NAD+ oxidoreductase (EC 1.17.1.4, 1.2.1.18, 1.2.1.19, 1.2.1.21, 1.2.1.22, 1.2.1.24, 1.2.1.28, 1.2.1.3, 1.2.1.31, 1.2.1.32, 1.2.1.36, 1.2.1.39, 1.2.1.41, 1.2.1.46, 1.2.1.47, 1.2.1.48, 1.2.1.5, 1.2.1.69, 1.2.1.8, 1.5.1.12), encoded by MetaCyc_GI0T_2899_MONOMER or MetaCyc_GI0T_2744_MONOMER or MetaCyc_GI0T_24_MONOMER or MetaCyc_GI0T_464_MONOMER or MetaCyc_GI0T_466_MONOMER or MetaCyc_GI0T_467_MONOMER or MetaCyc_GI0T_581_MONOMER or MetaCyc_GI0T_815_MONOMER or MetaCyc_GI0T_1028_MONOMER or MetaCyc_GI0T_1029_MONOMER or MetaCyc_GI0T_1030_MONOMER or MetaCyc_GI0T_1317_MONOMER or MetaCyc_GI0T_1394_MONOMER or MetaCyc_GI0T_2045_MONOMER or MetaCyc_GI0T_2056_MONOMER or MetaCyc_GI0T_2213_MONOMER or MetaCyc_GI0T_2244_MONOMER or MetaCyc_GI0T_2381_MONOMER. KEGG R00710.
- acetyl phosphate(2-) + phosphate <=> diphosphate(3-) + acetate in the intracellular. diphosphate:acetate phosphotransferase (EC 2.7.2.12), encoded by APA42C_14700. KEGG R00320.
- CoA + acetate + ATP <=> acetyl-CoA(4-) + ADP + phosphate in the intracellular. Acetate:CoA ligase (ADP-forming) (EC 6.2.1.13), encoded by APA42C_03620 or APA42C_07080 or MetaCyc_GI0T_2859_MONOMER or MetaCyc_GI0T_362_MONOMER or MetaCyc_GI0T_708_MONOMER. KEGG R00229.
- H2O + acetyl-CoA(4-) + 3-methyl-2-oxobutanoate <=> H(+) + CoA + (2S)-2-isopropylmalate(2-) in the intracellular. acetyl-CoA:3-methyl-2-oxobutanoate C-acetyltransferase (thioester-hydrolysing, carboxymethyl-forming) (EC 2.3.3.13, 4.1.3.12), encoded by APA42C_00770 or MetaCyc_GI0T_77_MONOMER. KEGG R01213.
- H(+) + malonyl-CoA(5-) + ADP + phosphate <=> acetyl-CoA(4-) + ATP + bicarbonate in the intracellular. Acetyl-CoA:carbon-dioxide ligase (ADP-forming) (EC 6.4.1.2), encoded by APA42C_07900 or APA42C_20730 or APA42C_25200 or APA42C_25210 or APA42C_26080. KEGG R00742.
- pyruvate + ATP + bicarbonate <=> H(+) + oxaloacetate + ADP + phosphate in the intracellular. Pyruvate:carbon-dioxide ligase (ADP-forming) (EC 6.4.1.1), encoded by MetaCyc_GI0T_2526_MONOMER. KEGG R00344.
- H(+) + NADH(2-) + oxaloacetate <=> NAD(+) + (S)-malate in the intracellular. (S)-malate:NAD+ oxidoreductase (EC 1.1.1.299, 1.1.1.37, 1.1.1.38), no gene assigned. KEGG R00342.
- H(+) + NADH(2-) + acetyl-CoA(4-) <=> CoA + acetaldehyde + NAD(+) in the intracellular. acetaldehyde:NAD+ oxidoreductase (CoA-acetylating) (EC 1.2.1.10), encoded by MetaCyc_GI0T_2899_MONOMER or MetaCyc_GI0T_2744_MONOMER or MetaCyc_GI0T_24_MONOMER or MetaCyc_GI0T_464_MONOMER or MetaCyc_GI0T_466_MONOMER or MetaCyc_GI0T_467_MONOMER or MetaCyc_GI0T_581_MONOMER or MetaCyc_GI0T_815_MONOMER or MetaCyc_GI0T_1028_MONOMER or MetaCyc_GI0T_1029_MONOMER or MetaCyc_GI0T_1030_MONOMER or MetaCyc_GI0T_1317_MONOMER or MetaCyc_GI0T_1394_MONOMER or MetaCyc_GI0T_2045_MONOMER or MetaCyc_GI0T_2056_MONOMER or MetaCyc_GI0T_2213_MONOMER or MetaCyc_GI0T_2244_MONOMER or MetaCyc_GI0T_2381_MONOMER. KEGG R00228.
- H2O + NADP(+) + acetaldehyde <=> 2 H(+) + acetate + NADPH in the intracellular. Acetaldehyde:NADP+ oxidoreductase (EC 1.2.1.3, 1.2.1.4, 1.2.1.5), no gene assigned. KEGG R00711.
- H2O + acetyl-CoA(4-) <=> H(+) + CoA + acetate in the intracellular. Acetyl-CoA hydrolase (EC 3.1.2.1), encoded by MetaCyc_GI0T_1073_MONOMER. KEGG R00227.
- CoA + pyruvate <=> acetyl-CoA(4-) + formate in the intracellular. Acetyl-CoA:formate C-acetyltransferase (EC 1.97.1.4, 2.3.1.54), encoded by APA42C_05940 or APA42C_05950 or APA42C_05960 or APA42C_07680 or APA42C_12150 or APA42C_12160 or APA42C_12170 or APA42C_12180. KEGG R00212.
- H2O + pyruvate + ATP <=> 2 H(+) + AMP + phosphoenolpyruvate + phosphate in the intracellular. ATP:pyruvate,water phosphotransferase (EC 2.7.9.2), encoded by APA42C_06160 or MetaCyc_GI0T_1912_MONOMER. KEGG R00199.
- succinate(2-) + Ubiquinone <=> Ubiquinol + fumarate(2-) in the intracellular. Succinate:ubiquinone oxidoreductase (EC 1.3.5.1), encoded by APA42C_00310 or APA42C_00320 or APA42C_00330 or APA42C_00340. KEGG R02164.

Genes: APA42C_05940, APA42C_05950, APA42C_12170, APA42C_12180, APA42C_03810, APA42C_19260, APA42C_19270, APA42C_05960, APA42C_07680, APA42C_12150, APA42C_12160, MetaCyc_GI0T_594_MONOMER, MetaCyc_GI0T_595_MONOMER, MetaCyc_GI0T_1219_MONOMER, MetaCyc_GI0T_1220_MONOMER, MetaCyc_GI0T_2353_MONOMER, APA42C_06160, APA42C_19610, MetaCyc_GI0T_616_MONOMER, APA42C_07660, APA42C_07670, APA42C_14580, APA42C_24940, MetaCyc_GI0T_1460_MONOMER, MetaCyc_GI0T_2499_MONOMER, APA42C_00770, MetaCyc_GI0T_77_MONOMER, APA42C_14710, MetaCyc_GI0T_1473_MONOMER, APA42C_14700, MetaCyc_GI0T_1472_MONOMER, APA42C_16650, APA42C_19100, MetaCyc_GI0T_1912_MONOMER, APA42C_04640, APA42C_06620, APA42C_24670, MetaCyc_GI0T_662_MONOMER, MetaCyc_GI0T_2473_MONOMER, MetaCyc_GI0T_2500_MONOMER, APA42C_20440, MetaCyc_GI0T_2046_MONOMER, MetaCyc_GI0T_2197_MONOMER, APA42C_07740, MetaCyc_GI0T_774_MONOMER, APA42C_01110, MetaCyc_GI0T_111_MONOMER, APA42C_11550, APA42C_20860, APA42C_03620, APA42C_07080, APA42C_07900, APA42C_20730, APA42C_25200, APA42C_25210, APA42C_26080, MetaCyc_GI0T_1756_MONOMER, APA42C_14730, MetaCyc_GI0T_1475_MONOMER, MetaCyc_GI0T_1667_MONOMER, MetaCyc_GI0T_2859_MONOMER, MetaCyc_GI0T_362_MONOMER, MetaCyc_GI0T_708_MONOMER, APA42C_00310, APA42C_00320, APA42C_00330, APA42C_00340, MetaCyc_GI0T_2899_MONOMER, MetaCyc_GI0T_2744_MONOMER, MetaCyc_GI0T_24_MONOMER, MetaCyc_GI0T_464_MONOMER, MetaCyc_GI0T_466_MONOMER, MetaCyc_GI0T_467_MONOMER, MetaCyc_GI0T_581_MONOMER, MetaCyc_GI0T_815_MONOMER, MetaCyc_GI0T_1028_MONOMER, MetaCyc_GI0T_1029_MONOMER, MetaCyc_GI0T_1030_MONOMER, MetaCyc_GI0T_1317_MONOMER, MetaCyc_GI0T_1394_MONOMER, MetaCyc_GI0T_2045_MONOMER, MetaCyc_GI0T_2056_MONOMER, MetaCyc_GI0T_2213_MONOMER, MetaCyc_GI0T_2244_MONOMER, MetaCyc_GI0T_2381_MONOMER, MetaCyc_GI0T_1073_MONOMER, MetaCyc_GI0T_2526_MONOMER